Pathway: Valine, leucine and isoleucine biosynthesis - Corynebacterium pseudotuberculosis 1002
KEGG pathway cpk00290
Organism: Corynebacterium pseudotuberculosis 1002 (Prokaryotes > Bacteria > Actinomycetota > Corynebacterium)
The steps and any description are KEGG's general ones. This genome's genes are matched to them by orthology.
Class: Metabolism > Amino acid metabolism

Leucine biosynthesis, 2-oxoisovalerate => 2-oxoisocaproate (module M00432, complete in this genome):
1. 3-Methyl-2-oxobutanoic acid + Acetyl-CoA => alpha-Isopropylmalate. alpha-Isopropylmalate + CoA <=> Acetyl-CoA + 3-Methyl-2-oxobutanoic acid + H2O (R01213, EC 2.3.3.13). Catalysed by 2-isopropylmalate synthase: leuA (CP1002_00825).
2. alpha-Isopropylmalate <=> (2R,3S)-3-Isopropylmalate. alpha-Isopropylmalate <=> 2-Isopropylmaleate + H2O (R03968, EC 4.2.1.33). Catalysed by 3-isopropylmalate/(R)-2-methylmalate dehydratase large subunit: leuC (CP1002_08565); 3-isopropylmalate/(R)-2-methylmalate dehydratase small subunit: leuD (CP1002_08560). Then: (2R,3S)-3-Isopropylmalate <=> 2-Isopropylmaleate + H2O (R04001, EC 4.2.1.33). Catalysed by 3-isopropylmalate/(R)-2-methylmalate dehydratase large subunit: leuC; 3-isopropylmalate/(R)-2-methylmalate dehydratase small subunit: leuD.
3. (2R,3S)-3-Isopropylmalate => 4-Methyl-2-oxopentanoate. (2R,3S)-3-Isopropylmalate + NAD+ <=> (2S)-2-Isopropyl-3-oxosuccinate + NADH + H+ (R04426, EC 1.1.1.85). Catalysed by 3-isopropylmalate dehydrogenase: CP1002_08630. Then: 4-Methyl-2-oxopentanoate + CO2 <=> (2S)-2-Isopropyl-3-oxosuccinate (R01652). Non-enzymatic.

Valine/isoleucine biosynthesis, pyruvate => valine / 2-oxobutanoate => isoleucine (module M00019, partly present):
1. Pyruvate => (S)-2-Acetolactate. (S)-2-Acetolactate + CO2 <=> 2 Pyruvate (R00226, EC 2.2.1.6). Catalysed by acetolactate synthase I/III small subunit: ilvN (CP1002_08660).
2. (S)-2-Acetolactate <=> 3-Hydroxy-3-methyl-2-oxobutanoic acid (R05071, EC 1.1.1.86). Catalysed by ketol-acid reductoisomerase: ilvC (CP1002_08655).
3. 3-Hydroxy-3-methyl-2-oxobutanoic acid <=> (R)-2,3-Dihydroxy-3-methylbutanoate. (R)-2,3-Dihydroxy-3-methylbutanoate + NADP+ <=> 3-Hydroxy-3-methyl-2-oxobutanoic acid + NADPH + H+ (R04440, EC 1.1.1.86). Catalysed by ketol-acid reductoisomerase: ilvC.
* Alternative to steps 2-3: (S)-2-Acetolactate => (R)-2,3-Dihydroxy-3-methylbutanoate. (R)-2,3-Dihydroxy-3-methylbutanoate + NADP+ <=> (S)-2-Acetolactate + NADPH + H+ (R04439, EC 1.1.1.86). Catalysed by ketol-acid reductoisomerase: ilvC.
4. (R)-2,3-Dihydroxy-3-methylbutanoate => 3-Methyl-2-oxobutanoic acid. Reaction R04441. No gene is listed for this step.
5. 3-Methyl-2-oxobutanoic acid => L-Valine. L-Valine + 2-Oxoglutarate <=> 3-Methyl-2-oxobutanoic acid + L-Glutamate (R01214, EC 2.6.1.42). Catalysed by branched-chain amino acid aminotransferase: CP1002_05925.
6. New starting compound: 2-Oxobutanoate => (S)-2-Aceto-2-hydroxybutanoate. Pyruvate + 2-Oxobutanoate <=> (S)-2-Aceto-2-hydroxybutanoate + CO2 (R08648, EC 2.2.1.6). Catalysed by acetolactate synthase I/III small subunit: ilvN.
7. (S)-2-Aceto-2-hydroxybutanoate <=> (R)-3-Hydroxy-3-methyl-2-oxopentanoate (R05069, EC 1.1.1.86). Catalysed by ketol-acid reductoisomerase: ilvC.
8. (R)-3-Hydroxy-3-methyl-2-oxopentanoate <=> (R)-2,3-Dihydroxy-3-methylpentanoate. (R)-2,3-Dihydroxy-3-methylpentanoate + NADP+ <=> (R)-3-Hydroxy-3-methyl-2-oxopentanoate + NADPH + H+ (R05068, EC 1.1.1.86). Catalysed by ketol-acid reductoisomerase: ilvC.
9. (R)-2,3-Dihydroxy-3-methylpentanoate => (S)-3-Methyl-2-oxopentanoic acid. Reaction R05070. No gene is listed for this step.
10. (S)-3-Methyl-2-oxopentanoic acid => L-Isoleucine. L-Isoleucine + 2-Oxoglutarate <=> (S)-3-Methyl-2-oxopentanoic acid + L-Glutamate (R02199, EC 2.6.1.42). Catalysed by branched-chain amino acid aminotransferase: CP1002_05925.

Isoleucine biosynthesis, pyruvate => 2-oxobutanoate (module M00535, partly present):
1. Pyruvate => (R)-2-Methylmalate. Reaction R07399. No gene is listed for this step.
2. (R)-2-Methylmalate => 2-Methylmaleate. (R)-2-Methylmalate <=> 2-Methylmaleate + H2O (R03896, EC 4.2.1.35). Catalysed by 3-isopropylmalate/(R)-2-methylmalate dehydratase large subunit: leuC; 3-isopropylmalate/(R)-2-methylmalate dehydratase small subunit: leuD.
3. 2-Methylmaleate => D-erythro-3-Methylmalate. 2-Methylmaleate + H2O <=> D-erythro-3-Methylmalate (R03898, EC 4.2.1.35). Catalysed by 3-isopropylmalate/(R)-2-methylmalate dehydratase large subunit: leuC; 3-isopropylmalate/(R)-2-methylmalate dehydratase small subunit: leuD.
4. D-erythro-3-Methylmalate => 2-Oxobutanoate. 2-Oxobutanoate + CO2 + NADH + H+ <=> D-erythro-3-Methylmalate + NAD+ (R00994, EC 1.1.1.85). Catalysed by 3-isopropylmalate dehydrogenase: CP1002_08630.

Further reactions:
* L-Threonine => 2-Oxobutanoate. L-Threonine <=> 2-Oxobutanoate + Ammonia (R00996, EC 4.3.1.19). Catalysed by threonine dehydratase: ilvA (CP1002_06215).
* 3-Methyl-2-oxobutanoic acid <=> L-Valine. L-Valine + Pyruvate <=> 3-Methyl-2-oxobutanoic acid + L-Alanine (R01215, EC 2.6.1.66). Catalysed by alanine-synthesizing transaminase: CP1002_03425.
* L-Leucine <=> 4-Methyl-2-oxopentanoate. L-Leucine + 2-Oxoglutarate <=> 4-Methyl-2-oxopentanoate + L-Glutamate (R01090, EC 2.6.1.42). Catalysed by branched-chain amino acid aminotransferase: CP1002_05925.

Modules complete in this genome:
* Leucine biosynthesis, 2-oxoisovalerate => 2-oxoisocaproate (M00432)
